One subsystem of Eubacterium rectale ATCC 33656 (cgj-tang/MAMBO_MCMC_run), a genome-scale metabolic model of Agathobacter rectalis ATCC 33656: 3 reactions and 3 genes.
The model file names no subsystems; reactions are grouped by the subsystem or pathway that their identifiers have in BiGG, VMH, KEGG or MetaCyc, so a group may be only a fragment of its pathway.

1. 2 dehydropantoate 2 reductase, EC 1.1.1.169
   2-Dehydropantoate + H+ + NADPH ⇌ NADP+ + (R)-Pantoate  (cytosol)
   Genes: 515619.16.peg.1826 [g1]

2. Phosphopantetheine adenylyltransferase (EC 2.7.7.3)
   ATP + H+ + Pantetheine 4'-phosphate → Dephospho-CoA + Diphosphate  (cytosol)
   Genes: 515619.16.peg.1514 [g476]

3. (R)-4-Phosphopantothenate:L-cysteine ligase EC:6.3.2.5
   D-4'-Phosphopantothenate + CTP + L-cysteine → N-((R)-4-Phosphopantothenoyl)-L-cysteine + CMP + H+ + Diphosphate  (cytosol)
   Genes: 515619.16.peg.756 [g455]

Genes: 515619.16.peg.1826, 515619.16.peg.1514, 515619.16.peg.756

Subsystem: COA SYNTHESIS